KBase model GCF_000178115.2: Porphyrin and chlorophyll metabolism
Organism: Ethanoligenens harbinense YUAN-3
20 reactions and 5 genes.
The model file names no subsystems; reactions are grouped by the subsystem or pathway that their identifiers have in BiGG, VMH, KEGG or MetaCyc, so a group may be only a fragment of its pathway.

- ATP + H+ + Cob(I)yrinate diamide <=> Triphosphate + Adenosyl cobyrinate diamide in the cytosol. ATP:cob(I)yrinic acid-a,c-diamide Cobeta-adenosyltransferase (EC 2.5.1.17), encoded by ETHHA_RS09850. KEGG R05220.
- ATP + H+ + Cobinamide <=> Triphosphate + Adenosyl cobinamide in the cytosol. ATP:cobinamide Cobeta-adenosyltransferase (EC 2.5.1.17), encoded by ETHHA_RS09850. KEGG R07268.
- ATP + Adenosyl cobinamide => ADP + H+ + Adenosyl cobinamide phosphate in the cytosol. Adenosyl cobinamide kinase (EC 2.7.1.156), no gene assigned. KEGG R05221.
- GTP + Adenosyl cobinamide phosphate => PPi + H+ + Adenosylcobinamide-GDP in the cytosol. Adenosyl cobinamide phosphate guanyltransferase (EC 2.7.7.62), no gene assigned. KEGG R05222.
- alpha-Ribazole + Adenosylcobinamide-GDP => H+ + GMP + Calomide in the cytosol. Adenosylcobalamin 5'-phosphate synthase (EC 2.7.8.26), no gene assigned. KEGG R05223.
- 5-Aminolevulinate <=> L-Glutamate1-semialdehyde in the cytosol. (S)-4-Amino-5-oxopentanoate 4,5-aminomutase (EC 5.4.3.8), encoded by ETHHA_RS13760. KEGG R02272.
- 2 5-Aminolevulinate => 2 H2O + H+ + Porphobilinogen in the cytosol. 5-aminolevulinate hydro-lyase (adding 5-aminolevulinate and cyclizing; porphobilinogen-forming) (EC 4.2.1.24), no gene assigned. KEGG R00036.
- H2O + 4 Porphobilinogen => 4 NH3 + Hydroxymethylbilane in the cytosol. porphobilinogen:(4-[2-carboxyethyl]-3-[carboxymethyl]pyrrol-2-yl)methyltransferase (hydrolysing) (EC 2.5.1.61, 4.3.1.8), no gene assigned. KEGG R00084.
- Hydroxymethylbilane => H2O + UroporphyrinogenIII in the cytosol. Hydroxymethylbilane hydro-lyase(cyclizing) (EC 4.2.1.75), no gene assigned. KEGG R03165.
- 2 S-Adenosyl-L-methionine + UroporphyrinogenIII => 2 S-Adenosyl-homocysteine + H+ + Precorrin 2 in the cytosol. S-Adenosyl-L-methionine:uroporphyrin-III C-methyltransferase (EC 2.1.1.107), no gene assigned. KEGG R03194.
- NAD + Precorrin 2 => NADH + 2 H+ + Sirohydrochlorin in the cytosol. S-Adenosyl-L-methionine:uroporphyrin-III C-methyltransferase (EC 1.3.1.76), no gene assigned. KEGG R03947.
- Sirohydrochlorin + Fe2+ => 2 H+ + Siroheme in the cytosol. S-Adenosyl-L-methionine:uroporphyrin-III C-methyltransferase (EC 4.99.1.4), no gene assigned. KEGG R02864.
- 4 H+ + UroporphyrinogenIII => 4 CO2 + CoproporphyrinogenIII in the cytosol. Uroporphyrinogen-III carboxy-lyase (EC 4.1.1.37), no gene assigned. KEGG R03197.
- O2 + 2 H+ + CoproporphyrinogenIII <=> 2 H2O + 2 CO2 + ProtoporphyrinogenIX in the cytosol. Coproporphyrinogen:oxygen oxidoreductase(decarboxylating) (EC 1.3.3.3), encoded by ETHHA_RS08245. KEGG R03220.
- 3 O2 + 2 ProtoporphyrinogenIX => 6 H2O + 2 Protoporphyrin in the cytosol. Protoporphyrinogen-IX:oxygen oxidoreductase (EC 1.3.3.4), no gene assigned. KEGG R03222.
- Protoporphyrin + Fe2+ => Heme + 2 H+ in the cytosol. protoheme ferro-lyase (protoporphyrin-forming) (EC 4.99.1.1), no gene assigned. KEGG R00310.
- Nicotinate ribonucleotide + Dimethylbenzimidazole => H+ + Niacin + alpha-Ribazole 5'-phosphate in the cytosol. Nicotinate-nucleotide:dimethylbenzimidazole phospho-D-ribosyltransferase (EC 2.4.2.21), no gene assigned. KEGG R04148.
- H2O + alpha-Ribazole 5'-phosphate => Phosphate + alpha-Ribazole in the cytosol. alpha-ribazole 5-phosphate phosphatase (EC 3.1.3.73), encoded by ETHHA_RS01035. KEGG R04594.
- ATP + L-Glutamate + tRNA-Glu => PPi + AMP + H+ + L-Glutamyl-tRNA-Glu in the cytosol. L-Glutamate:tRNA(Glu) ligase (AMP-forming) (EC 6.1.1.17, 6.1.1.24), encoded by ETHHA_RS01250. KEGG R05578.
- NADPH + H+ + L-Glutamyl-tRNA-Glu => NADP + L-Glutamate1-semialdehyde + tRNA-Glu in the cytosol. L-glutamate-semialdehyde: NADP+ oxidoreductase(L-glutamyl-tRNA(Glu)-forming) (EC 1.2.1.70), no gene assigned. KEGG R04109.